M8_S152.asm1 (Gibbons-Lab/2023_cdiff_venturelli): D-Arginine and D-ornithine metabolism
Organism: an organism or community that the file does not name
5 reactions and 8 genes.
The model file names no subsystems; reactions are grouped by the subsystem or pathway that their identifiers have in BiGG, VMH, KEGG or MetaCyc, so a group may be only a fragment of its pathway.

1. ORNR
   Ornithine => D-Ornithine  (cytosol)
   Genes: M8_S152_k141_128_351 or M8_S152_k141_147_330 or M8_S152_k141_36_23

2. O45AM
   D-Ornithine => (2R,4S)-2,4-diaminopentanoate + H+  (cytosol)
   Genes: M8_S152_k141_36_20 and M8_S152_k141_36_21

3. DOP1
   (2R,4S)-2,4-diaminopentanoate + H2O + NADP+ => 2-amino-4-oxopentanoate + NADPH + Ammonium  (cytosol)
   Genes: M8_S152_k141_36_17

4. A24T
   2-amino-4-oxopentanoate + CoA => Acetyl-CoA + D-Alanine  (cytosol)
   Genes: M8_S152_k141_36_18 and M8_S152_k141_36_19

5. DOP2
   (2R,4S)-2,4-diaminopentanoate + H2O + NAD+ => 2-amino-4-oxopentanoate + NADH + Ammonium  (cytosol)
   Genes: M8_S152_k141_36_17

Genes: M8_S152_k141_36_18, M8_S152_k141_36_19, M8_S152_k141_36_17, M8_S152_k141_36_20, M8_S152_k141_36_21, M8_S152_k141_128_351, M8_S152_k141_147_330, M8_S152_k141_36_23